AGORA2 Campylobacter jejuni subsp jejuni 84 25: Histidine metabolism
Organism: Campylobacter jejuni subsp jejuni 84 25
15 reactions and 14 genes.

1. ATP phosphoribosyltransferase, EC 2.4.2.17
   ATP + 5-Phospho-alpha-D-ribose 1-diphosphate => Diphosphate + 1-(5-Phosphoribosyl)-ATP  (cytosol)
   Genes: 360110.4.111_1.peg

2. phosphoribosyl-ATP pyrophosphatase, EC 3.6.1.31
   Water + 1-(5-Phosphoribosyl)-ATP => proton + Diphosphate + 1-(5-Phosphoribosyl)-AMP  (cytosol)
   Genes: 360110.4.104_5_4.peg

3. phosphoribosyl-AMP cyclohydrolase, EC 3.5.4.19
   Water + 1-(5-Phosphoribosyl)-AMP => 1-(5-Phosphoribosyl)-5-[(5-phosphoribosylamino)methylideneamino]imidazole-4-carboxamide  (cytosol)
   Genes: 360110.4.104_5_4.peg

4. 1-(5-phosphoribosyl)-5-[(5-phosphoribosylamino)methylideneamino)imidazole-4-carboxamide isomerase, EC 5.3.1.16
   1-(5-Phosphoribosyl)-5-[(5-phosphoribosylamino)methylideneamino]imidazole-4-carboxamide <=> 5-[(5-phospho-1-deoxyribulos-1-ylamino)methylideneamino]-1-(5-phosphoribosyl)imidazole-4-carboxamide  (cytosol)
   Genes: 360110.4.107_6.peg

5. Imidazole-glycerol-3-phosphate synthase, EC 2.4.2.-
   L-glutamine + 5-[(5-phospho-1-deoxyribulos-1-ylamino)methylideneamino]-1-(5-phosphoribosyl)imidazole-4-carboxamide => 5-Amino-1-(5-Phospho-D-ribosyl)imidazole-4-carboxamide + D-erythro-1-(Imidazol-4-yl)glycerol 3-phosphate + L-glutamate + proton  (cytosol)
   Genes: 360110.4.387_7.peg

6. imidazoleglycerol-phosphate dehydratase, EC 4.2.1.19
   D-erythro-1-(Imidazol-4-yl)glycerol 3-phosphate => Water + 3-(Imidazol-4-yl)-2-oxopropyl phosphate  (cytosol)
   Genes: 360110.4.109_11_8.peg

7. Histidinol-phosphate aminotransferase (EC 2.6.1.9)
   2-Oxoglutarate + L-Histidinol phosphate <=> L-glutamate + 3-(Imidazol-4-yl)-2-oxopropyl phosphate  (cytosol)
   Genes: 360110.4.1272_9.peg or 360110.4.264_9.peg

8. formimidoylglutamase, EC 3.5.3.8
   N-Formimidoyl-L-glutamate + Water + proton => Formamide + L-glutamate  (cytosol)
   Genes: CJJ8425_RS04640

9. histidinol-phosphatase, EC 3.1.3.15
   Water + L-Histidinol phosphate => L-Histidinol + hydrogenphosphate  (cytosol)
   Genes: 360110.4.109_11_8.peg

10. histidinol dehydrogenase, EC 1.1.1.23
   Water + L-Histidinol + 2 Nicotinamide adenine dinucleotide => 3 proton + L-histidine + 2 Nicotinamide adenine dinucleotide - reduced  (cytosol)
   Genes: 360110.4.110_15.peg

11. L-histidinol:NAD+ oxidoreductase
   L-Histidinol + Nicotinamide adenine dinucleotide <=> proton + L-Histidinal + Nicotinamide adenine dinucleotide - reduced  (cytosol)
   Genes: (WP_002858444.1 or CJJ8425_RS07945) or (WP_002858444.1 or CJJ8425_RS07945)

12. L-histidinal:NAD+ oxidoreductase
   Water + L-Histidinal + Nicotinamide adenine dinucleotide => 2 proton + L-histidine + Nicotinamide adenine dinucleotide - reduced  (cytosol)
   Genes: (CJJ8425_RS07945 or WP_002858444.1) or (WP_002858444.1 or CJJ8425_RS07945)

13. Imidazole Acetaldeyde Dehydrogenase, EC 1.2.1.3
   Water + imidazole-4-acetaldehyde + Nicotinamide adenine dinucleotide => 2 proton + imidazol-4-ylacetate + Nicotinamide adenine dinucleotide - reduced  (cytosol)
   Genes: WP_002823713.1

14. iad[c] amidohydrolase, EC 3.5.1.4
   Water + Indole-3-acetamide => indole-3-acetate + Ammonium  (cytosol)
   Genes: CJJ8425_RS04610

15. N-Formyl-L-aspartate amidohydrolase
   Water + N-Formyl-L-aspartate <=> L-aspartate + Formate  (cytosol)
   Genes: CJJ8425_RS01445

Genes: 360110.4.111_1.peg, CJJ8425_RS04640, 360110.4.110_15.peg, WP_002858444.1, CJJ8425_RS07945, 360110.4.109_11_8.peg, 360110.4.1272_9.peg, 360110.4.264_9.peg, 360110.4.387_7.peg, WP_002823713.1, CJJ8425_RS04610, CJJ8425_RS01445, 360110.4.104_5_4.peg, 360110.4.107_6.peg